Pathway: Microbial metabolism in diverse environments - Geodermatophilus obscurus (part 1 of 2)
KEGG pathway gob01120
Organism: Geodermatophilus obscurus (Prokaryotes > Bacteria > Actinomycetota > Geodermatophilus)
The steps and any description are KEGG's general ones. This genome's genes are matched to them by orthology.
Class: Pathway map

[Pentose phosphate pathway (Pentose phosphate cycle) (module M00004, complete in this genome)]
1) beta-D-Glucose 6-phosphate <=> D-Glucono-1,5-lactone 6-phosphate. beta-D-Glucose 6-phosphate + NADP+ <=> D-Glucono-1,5-lactone 6-phosphate + NADPH + H+ (R02736, EC 1.1.1.363, 1.1.1.49). Catalysed by glucose-6-phosphate 1-dehydrogenase: Gobs_0785, Gobs_2055, Gobs_2095, Gobs_2934. Alternatively: beta-D-Glucose 6-phosphate + NAD+ <=> D-Glucono-1,5-lactone 6-phosphate + NADH + H+ (R10907, EC 1.1.1.363). Catalysed by glucose-6-phosphate 1-dehydrogenase: Gobs_0785, Gobs_2055, Gobs_2095, Gobs_2934.
2) D-Glucono-1,5-lactone 6-phosphate <=> 6-Phospho-D-gluconate. D-Glucono-1,5-lactone 6-phosphate + H2O <=> 6-Phospho-D-gluconate (R02035, EC 3.1.1.31). Catalysed by 6-phosphogluconolactonase: Gobs_2053.
3) 6-Phospho-D-gluconate <=> D-Ribulose 5-phosphate. 6-Phospho-D-gluconate + NADP+ <=> D-Ribulose 5-phosphate + CO2 + NADPH + H+ (R01528, EC 1.1.1.44). Catalysed by 6-phosphogluconate dehydrogenase: Gobs_0003. Alternatively: 6-Phospho-D-gluconate + NAD+ <=> D-Ribulose 5-phosphate + CO2 + NADH + H+ (R10221, EC 1.1.1.343). Catalysed by 6-phosphogluconate dehydrogenase: Gobs_0003.
4) D-Ribulose 5-phosphate <=> D-Xylulose 5-phosphate (R01529, EC 5.1.3.1). Catalysed by ribulose-phosphate 3-epimerase: Gobs_3114.
5) From the product of step 3: D-Ribulose 5-phosphate <=> D-Ribose 5-phosphate. D-Ribose 5-phosphate <=> D-Ribulose 5-phosphate (R01056, EC 5.3.1.6). Catalysed by ribose 5-phosphate isomerase B: Gobs_1551, Gobs_2567.
6) D-Ribose 5-phosphate + D-Xylulose 5-phosphate <=> Sedoheptulose 7-phosphate + D-Glyceraldehyde 3-phosphate. Sedoheptulose 7-phosphate + D-Glyceraldehyde 3-phosphate <=> D-Ribose 5-phosphate + D-Xylulose 5-phosphate (R01641, EC 2.2.1.1). Catalysed by transketolase: Gobs_1716, Gobs_1717, Gobs_2058.
7) Sedoheptulose 7-phosphate + D-Glyceraldehyde 3-phosphate <=> D-Erythrose 4-phosphate + D-Fructose 6-phosphate (R08575, EC 2.2.1.2). Catalysed by transaldolase: Gobs_2057.
8) D-Erythrose 4-phosphate + D-Xylulose 5-phosphate <=> D-Fructose 6-phosphate + D-Glyceraldehyde 3-phosphate. D-Fructose 6-phosphate + D-Glyceraldehyde 3-phosphate <=> D-Erythrose 4-phosphate + D-Xylulose 5-phosphate (R01067, EC 2.2.1.1). Catalysed by transketolase: Gobs_1716, Gobs_1717, Gobs_2058.
9) D-Fructose 6-phosphate <=> alpha-D-Glucose 6-phosphate. alpha-D-Glucose 6-phosphate <=> D-Fructose 6-phosphate (R13199, EC 5.3.1.9). Catalysed by glucose-6-phosphate isomerase: Gobs_2056, Gobs_2191.
10) alpha-D-Glucose 6-phosphate <=> beta-D-Glucose 6-phosphate (R02739, EC 5.3.1.9). Catalysed by glucose-6-phosphate isomerase: Gobs_2056, Gobs_2191.

[Assimilatory nitrate reduction, nitrate => ammonia (module M00531, complete in this genome)]
1) Nitrate <=> Nitrite. Nitrite + Acceptor + H2O <=> Nitrate + Reduced acceptor (R00798, EC 1.7.99.-). Catalysed by assimilatory nitrate reductase catalytic subunit: Gobs_3054.
2) Nitrite <=> Ammonia. Ammonia + 3 NAD+ + 2 H2O <=> Nitrite + 3 NADH + 3 H+ (R00787, EC 1.7.1.4). Catalysed by nitrite reductase [NAD(P)H] small subunit: Gobs_3052; nitrite reductase [NAD(P)H] large subunit: Gobs_3053. Alternatively: Ammonia + 3 NADP+ + 2 H2O <=> Nitrite + 3 NADPH + 3 H+ (R00789, EC 1.7.1.4). Catalysed by nitrite reductase [NAD(P)H] small subunit: Gobs_3052; nitrite reductase [NAD(P)H] large subunit: Gobs_3053.

[CAM (Crassulacean acid metabolism), dark (module M00168, complete in this genome)]
1) Phosphoenolpyruvate + CO2 <=> Oxaloacetate. Orthophosphate + Oxaloacetate <=> H2O + Phosphoenolpyruvate + CO2 (R00345, EC 4.1.1.31). Catalysed by phosphoenolpyruvate carboxylase: Gobs_0841.
2) Oxaloacetate <=> (S)-Malate. (S)-Malate + NAD+ <=> Oxaloacetate + NADH + H+ (R00342, EC 1.1.1.37). Catalysed by malate dehydrogenase: Gobs_4414.

[Reductive citrate cycle (Arnon-Buchanan cycle) (module M00173, partly present)]
1) Acetyl-CoA <=> Pyruvate. 2 Reduced ferredoxin + Acetyl-CoA + CO2 + 2 H+ <=> 2 Oxidized ferredoxin + Pyruvate + CoA (R01196, EC 1.2.7.11). Catalysed by 2-oxoglutarate/2-oxoacid ferredoxin oxidoreductase subunit alpha: Gobs_4538; 2-oxoglutarate/2-oxoacid ferredoxin oxidoreductase subunit beta: Gobs_4539.
2) Pyruvate <=> Phosphoenolpyruvate. ATP + Pyruvate + H2O <=> AMP + Phosphoenolpyruvate + Orthophosphate (R00199, EC 2.7.9.2). Catalysed by pyruvate, water dikinase: Gobs_2869. Alternatively: ATP + Pyruvate + Orthophosphate <=> AMP + Phosphoenolpyruvate + Diphosphate (R00206, EC 2.7.9.1). Catalysed by pyruvate, orthophosphate dikinase: Gobs_1672.
3) Phosphoenolpyruvate <=> Oxaloacetate. Reaction R00345 (Gobs_0841), as in step 1 of module M00168.
- Alternative to steps 2-3: Pyruvate <=> Oxaloacetate. ATP + Pyruvate + HCO3- <=> ADP + Orthophosphate + Oxaloacetate (R00344, EC 6.4.1.1). Catalysed by pyruvate carboxylase: Gobs_1751.
4) Oxaloacetate <=> (S)-Malate. Reaction R00342 (Gobs_4414), as in step 2 of module M00168.
5) (S)-Malate <=> Fumarate. (S)-Malate <=> Fumarate + H2O (R01082, EC 4.2.1.2). Catalysed by fumarate hydratase, class II: Gobs_1000.
6) Fumarate <=> Succinate. Quinone + Succinate <=> Hydroquinone + Fumarate (R02164, EC 1.3.5.1). Catalysed by succinate dehydrogenase flavoprotein subunit: Gobs_1053, Gobs_1797; succinate dehydrogenase iron-sulfur subunit: Gobs_1052, Gobs_1796; succinate dehydrogenase cytochrome b subunit: Gobs_1054.
7) Succinate <=> Succinyl-CoA. ATP + Succinate + CoA <=> ADP + Orthophosphate + Succinyl-CoA (R00405, EC 6.2.1.5). Catalysed by succinyl-CoA synthetase alpha subunit: Gobs_4423; succinyl-CoA synthetase beta subunit: Gobs_4424.
8) Succinyl-CoA <=> 2-Oxoglutarate. 2 Reduced ferredoxin + Succinyl-CoA + CO2 + 2 H+ <=> 2 Oxidized ferredoxin + 2-Oxoglutarate + CoA (R01197, EC 1.2.7.11, 1.2.7.3). Catalysed by 2-oxoglutarate/2-oxoacid ferredoxin oxidoreductase subunit alpha: Gobs_4538; 2-oxoglutarate/2-oxoacid ferredoxin oxidoreductase subunit beta: Gobs_4539.
9) 2-Oxoglutarate <=> Isocitrate. Isocitrate + NADP+ <=> 2-Oxoglutarate + CO2 + NADPH + H+ (R00267, EC 1.1.1.42). Catalysed by isocitrate dehydrogenase: Gobs_4413.
10) Isocitrate <=> cis-Aconitate. Isocitrate <=> cis-Aconitate + H2O (R01900, EC 4.2.1.3). Catalysed by aconitate hydratase A / 2-methylisocitrate dehydratase: Gobs_2080, Gobs_2830.
11) cis-Aconitate <=> Citrate. Citrate <=> cis-Aconitate + H2O (R01325, EC 4.2.1.3). Catalysed by aconitate hydratase A / 2-methylisocitrate dehydratase: Gobs_2080, Gobs_2830.
12) Citrate <=> (3S)-Citryl-CoA. Reaction R01322. No gene is listed for this step.
13) (3S)-Citryl-CoA <=> Oxaloacetate + Acetyl-CoA. Reaction R00354. No gene is listed for this step.

[Reductive pentose phosphate cycle (Calvin cycle) (module M00165, partly present)]
1) CO2 + D-Ribulose 1,5-bisphosphate <=> 3-Phospho-D-glycerate. Reaction R00024. No gene is listed for this step.
2) 3-Phospho-D-glycerate <=> 3-Phospho-D-glyceroyl phosphate. ATP + 3-Phospho-D-glycerate <=> ADP + 3-Phospho-D-glyceroyl phosphate (R01512, EC 2.7.2.3). Catalysed by phosphoglycerate kinase: Gobs_2047.
3) 3-Phospho-D-glyceroyl phosphate <=> D-Glyceraldehyde 3-phosphate. D-Glyceraldehyde 3-phosphate + Orthophosphate + NAD+ <=> 3-Phospho-D-glyceroyl phosphate + NADH + H+ (R01061, EC 1.2.1.12). Catalysed by glyceraldehyde 3-phosphate dehydrogenase (phosphorylating): Gobs_2046.
4) D-Glyceraldehyde 3-phosphate <=> Glycerone phosphate (R01015, EC 5.3.1.1). Catalysed by triosephosphate isomerase (TIM): Gobs_2048.
5) D-Glyceraldehyde 3-phosphate + Glycerone phosphate <=> D-Fructose 1,6-bisphosphate. D-Fructose 1,6-bisphosphate <=> Glycerone phosphate + D-Glyceraldehyde 3-phosphate (R01068, EC 4.1.2.13). Catalysed by fructose-bisphosphate aldolase, class II: Gobs_4782.
6) D-Fructose 1,6-bisphosphate <=> D-Fructose 6-phosphate. D-Fructose 1,6-bisphosphate + H2O <=> D-Fructose 6-phosphate + Orthophosphate (R00762, EC 3.1.3.11). Catalysed by fructose-1,6-bisphosphatase II: Gobs_1003.
7) D-Fructose 6-phosphate + D-Glyceraldehyde 3-phosphate <=> D-Erythrose 4-phosphate + D-Xylulose 5-phosphate. Reaction R01067 (Gobs_1716, Gobs_1717, Gobs_2058), as in step 8 of module M00004.
8) D-Erythrose 4-phosphate + Glycerone phosphate <=> Sedoheptulose 1,7-bisphosphate. Sedoheptulose 1,7-bisphosphate <=> Glycerone phosphate + D-Erythrose 4-phosphate (R01829, EC 4.1.2.13). Catalysed by fructose-bisphosphate aldolase, class II: Gobs_4782.
9) From the product of step 7: D-Erythrose 4-phosphate + D-Fructose 6-phosphate <=> Sedoheptulose 7-phosphate + D-Glyceraldehyde 3-phosphate. Reaction R08575 (Gobs_2057), as in step 7 of module M00004.
10) From the product of step 8: Sedoheptulose 1,7-bisphosphate <=> Sedoheptulose 7-phosphate. Reaction R01845. No gene is listed for this step.
11) Sedoheptulose 7-phosphate + D-Glyceraldehyde 3-phosphate <=> D-Ribose 5-phosphate + D-Xylulose 5-phosphate. Reaction R01641 (Gobs_1716, Gobs_1717, Gobs_2058), as in step 6 of module M00004.
12) D-Ribose 5-phosphate <=> D-Ribulose 5-phosphate. Reaction R01056 (Gobs_1551, Gobs_2567), as in step 5 of module M00004.
13) From the product of step 11: D-Xylulose 5-phosphate <=> D-Ribulose 5-phosphate. Reaction R01529 (Gobs_3114), as in step 4 of module M00004.
14) D-Ribulose 5-phosphate <=> D-Ribulose 1,5-bisphosphate. Reaction R01523. No gene is listed for this step.

[Phenylacetate degradation, phenylaxetate => acetyl-CoA/succinyl-CoA (module M00878, partly present)]
1) Phenylacetic acid <=> Phenylacetyl-CoA. ATP + Phenylacetic acid + CoA <=> AMP + Diphosphate + Phenylacetyl-CoA (R02539, EC 6.2.1.30). Catalysed by phenylacetate-CoA ligase: Gobs_1908.
2) Phenylacetyl-CoA <=> 2-(1,2-Epoxy-1,2-dihydrophenyl)acetyl-CoA. Phenylacetyl-CoA + Oxygen + NADPH + H+ <=> 2-(1,2-Epoxy-1,2-dihydrophenyl)acetyl-CoA + H2O + NADP+ (R09838, EC 1.14.13.149). Catalysed by ring-1,2-phenylacetyl-CoA epoxidase subunit PaaA: Gobs_1907; ring-1,2-phenylacetyl-CoA epoxidase subunit PaaB: Gobs_1906; ring-1,2-phenylacetyl-CoA epoxidase subunit PaaC: Gobs_1905; ring-1,2-phenylacetyl-CoA epoxidase subunit PaaD: Gobs_1904; ring-1,2-phenylacetyl-CoA epoxidase subunit PaaE: Gobs_1903.
3) 2-(1,2-Epoxy-1,2-dihydrophenyl)acetyl-CoA <=> 2-Oxepin-2(3H)-ylideneacetyl-CoA (R09837, EC 5.3.3.18). Catalysed by 2-(1,2-epoxy-1,2-dihydrophenyl)acetyl-CoA isomerase: Gobs_0060, Gobs_0895.
4) 2-Oxepin-2(3H)-ylideneacetyl-CoA <=> 3-Oxo-5,6-dehydrosuberyl-CoA semialdehyde. 2-Oxepin-2(3H)-ylideneacetyl-CoA + H2O <=> 3-Oxo-5,6-dehydrosuberyl-CoA semialdehyde (R09836, EC 3.3.2.12). Catalysed by oxepin-CoA hydrolase / 3-oxo-5,6-dehydrosuberyl-CoA semialdehyde dehydrogenase: Gobs_1910.
5) 3-Oxo-5,6-dehydrosuberyl-CoA semialdehyde <=> 3-Oxo-5,6-dehydrosuberyl-CoA. 3-Oxo-5,6-dehydrosuberyl-CoA semialdehyde + NADP+ + H2O <=> 3-Oxo-5,6-dehydrosuberyl-CoA + NADPH + H+ (R09820, EC 1.2.1.91). Catalysed by oxepin-CoA hydrolase / 3-oxo-5,6-dehydrosuberyl-CoA semialdehyde dehydrogenase: Gobs_1910.
6) 3-Oxo-5,6-dehydrosuberyl-CoA <=> 5-Carboxy-2-pentenoyl-CoA. 3-Oxo-5,6-dehydrosuberyl-CoA + CoA <=> 5-Carboxy-2-pentenoyl-CoA + Acetyl-CoA (R09839, EC 2.3.1.223). Catalysed by 2-(1,2-epoxy-1,2-dihydrophenyl)acetyl-CoA isomerase: Gobs_0060, Gobs_0895.
7) 5-Carboxy-2-pentenoyl-CoA <=> (3S)-3-Hydroxyadipyl-CoA. 5-Carboxy-2-pentenoyl-CoA + H2O <=> (3S)-3-Hydroxyadipyl-CoA (R06942, EC 4.2.1.17). Catalysed by enoyl-CoA hydratase: Gobs_3773.
8) (3S)-3-Hydroxyadipyl-CoA <=> 3-Oxoadipyl-CoA. (3S)-3-Hydroxyadipyl-CoA + NAD+ <=> 3-Oxoadipyl-CoA + NADH + H+ (R06941, EC 1.1.1.157). Catalysed by 3-hydroxybutyryl-CoA dehydrogenase: Gobs_1912, Gobs_4119.
9) 3-Oxoadipyl-CoA <=> Succinyl-CoA. Succinyl-CoA + Acetyl-CoA <=> CoA + 3-Oxoadipyl-CoA (R00829, EC 2.3.1.16). Catalysed by acetyl-CoA acyltransferase: Gobs_0031, Gobs_1886.

[Lysine degradation, bacteria, L-lysine => glutarate => succinate/acetyl-CoA (module M00957, partly present)]
1) L-Lysine <=> 5-Aminopentanamide. L-Lysine + Oxygen <=> 5-Aminopentanamide + CO2 + H2O (R00449, EC 1.13.12.2). Catalysed by lysine 2-monooxygenase: Gobs_1732.
2) 5-Aminopentanamide <=> 5-Aminopentanoate. 5-Aminopentanamide + H2O <=> 5-Aminopentanoate + Ammonia (R02273, EC 3.5.1.30). Catalysed by 5-aminopentanamidase: Gobs_1731.
3) 5-Aminopentanoate <=> 5-Oxopentanoate. 5-Aminopentanoate + 2-Oxoglutarate <=> 5-Oxopentanoate + L-Glutamate (R02274, EC 2.6.1.48). Catalysed by 4-aminobutyrate aminotransferase / (S)-3-amino-2-methylpropionate transaminase / 5-aminovalerate transaminase: Gobs_1723.
4) 5-Oxopentanoate <=> Glutarate. 5-Oxopentanoate + NAD+ + H2O <=> Glutarate + NADH + H+ (R02401, EC 1.2.1.20). Catalysed by succinate-semialdehyde dehydrogenase / glutarate-semialdehyde dehydrogenase: Gobs_2216, Gobs_2828, Gobs_3617, Gobs_4194.
5) Glutarate + 2-Oxoglutarate <=> (S)-2-Hydroxyglutarate + Succinate. Reaction R12216. No gene is listed for this step.
6) (S)-2-Hydroxyglutarate <=> 2-Oxoglutarate. (S)-2-Hydroxyglutarate + Quinone <=> 2-Oxoglutarate + Hydroquinone (R12217, EC 1.1.5.13). Catalysed by (S)-2-hydroxyglutarate dehydrogenase: Gobs_3780.
7) From the product of step 4: Glutarate <=> Glutaryl-CoA. Reaction R13035. No gene is listed for this step.
8) Glutaryl-CoA <=> Crotonoyl-CoA. Glutaryl-CoA + Electron-transferring flavoprotein <=> Crotonoyl-CoA + Reduced electron-transferring flavoprotein + CO2 (R02488, EC 1.3.8.6). Catalysed by glutaryl-CoA dehydrogenase: Gobs_1809, Gobs_2382.
9) Crotonoyl-CoA <=> (S)-3-Hydroxybutanoyl-CoA. (S)-3-Hydroxybutanoyl-CoA <=> Crotonoyl-CoA + H2O (R03026, EC 4.2.1.17). Catalysed by enoyl-CoA hydratase: Gobs_3773.
10) (S)-3-Hydroxybutanoyl-CoA <=> Acetoacetyl-CoA. Reaction R01975. No gene is listed for this step.
11) Acetoacetyl-CoA <=> Acetyl-CoA. 2 Acetyl-CoA <=> CoA + Acetoacetyl-CoA (R00238, EC 2.3.1.16, 2.3.1.9). Catalysed by acetyl-CoA C-acetyltransferase: Gobs_0306, Gobs_0929, Gobs_3827, Gobs_4111; acetyl-CoA acyltransferase: Gobs_0031, Gobs_1886.

[F420 biosynthesis, archaea (module M00378, partly present)]
1) 5-Amino-6-(1-D-ribitylamino)uracil <=> 5-Amino-5-(4-hydroxybenzyl)-6-(D-ribitylimino)-5,6-dihydrouracil. 5-Amino-6-(1-D-ribitylamino)uracil + L-Tyrosine + S-Adenosyl-L-methionine <=> 5-Amino-5-(4-hydroxybenzyl)-6-(D-ribitylimino)-5,6-dihydrouracil + Iminoglycine + L-Methionine + 5'-Deoxyadenosine (R12161, EC 2.5.1.147). Catalysed by FO synthase: Gobs_1483.
2) 5-Amino-5-(4-hydroxybenzyl)-6-(D-ribitylimino)-5,6-dihydrouracil <=> 7,8-Didemethyl-8-hydroxy-5-deazariboflavin. 5-Amino-5-(4-hydroxybenzyl)-6-(D-ribitylimino)-5,6-dihydrouracil + S-Adenosyl-L-methionine <=> 7,8-Didemethyl-8-hydroxy-5-deazariboflavin + Ammonia + L-Methionine + 5'-Deoxyadenosine (R12162, EC 4.3.1.32). Catalysed by FO synthase: Gobs_1483.
3) New starting compound: (2S)-2-Phospholactate <=> (2S)-Lactyl-2-diphospho-5'-guanosine. (2S)-2-Phospholactate + GTP <=> (2S)-Lactyl-2-diphospho-5'-guanosine + Diphosphate (R09397, EC 2.7.7.68). Catalysed by 2-phospho-L-lactate/phosphoenolpyruvate guanylyltransferase: Gobs_4049.
4) (2S)-Lactyl-2-diphospho-5'-guanosine + 7,8-Didemethyl-8-hydroxy-5-deazariboflavin <=> Coenzyme F420-0. 7,8-Didemethyl-8-hydroxy-5-deazariboflavin + (2S)-Lactyl-2-diphospho-5'-guanosine <=> Coenzyme F420-0 + GMP (R09398, EC 2.7.8.28). Catalysed by LPPG:FO 2-phospho-L-lactate transferase: Gobs_4304.
5) Coenzyme F420-0 <=> Coenzyme F420-1. Coenzyme F420-0 + GTP + L-Glutamate <=> Coenzyme F420-1 + GDP + Orthophosphate (R09399, EC 6.3.2.31). Catalysed by coenzyme F420-0:L-glutamate ligase / coenzyme F420-1:gamma-L-glutamate ligase: Gobs_4305.
6) Coenzyme F420-1 <=> Coenzyme F420. Coenzyme F420-1 + GTP + L-Glutamate <=> Coenzyme F420 + GDP + Orthophosphate (R09400, EC 6.3.2.34). Catalysed by coenzyme F420-0:L-glutamate ligase / coenzyme F420-1:gamma-L-glutamate ligase: Gobs_4305.

[Methylcitrate cycle (module M00982, partly present)]
1) Oxaloacetate + Propanoyl-CoA <=> 2-Methylcitrate. Reaction R00931. No gene is listed for this step.
2) 2-Methylcitrate <=> 2-Methyl-trans-aconitate. Reaction R11263. No gene is listed for this step.
3) 2-Methyl-trans-aconitate <=> (Z)-But-2-ene-1,2,3-tricarboxylate. Reaction R11264. No gene is listed for this step.
4) (Z)-But-2-ene-1,2,3-tricarboxylate <=> (2S,3R)-3-Hydroxybutane-1,2,3-tricarboxylate. (2S,3R)-3-Hydroxybutane-1,2,3-tricarboxylate <=> (Z)-But-2-ene-1,2,3-tricarboxylate + H2O (R04425, EC 4.2.1.99). Catalysed by aconitate hydratase A / 2-methylisocitrate dehydratase: Gobs_2080, Gobs_2830.
5) (2S,3R)-3-Hydroxybutane-1,2,3-tricarboxylate <=> Succinate. Reaction R00409. No gene is listed for this step.
6) Succinate <=> Fumarate. Reaction R02164 (Gobs_1053, Gobs_1797, Gobs_1052, Gobs_1796, Gobs_1054), as in step 6 of module M00173.
7) Fumarate <=> (S)-Malate. Reaction R01082 (Gobs_1000), as in step 5 of module M00173.
8) (S)-Malate <=> Oxaloacetate. Reaction R00342 (Gobs_4414), as in step 2 of module M00168. Alternatively: (S)-Malate + Quinone <=> Oxaloacetate + Hydroquinone (R00361, EC 1.1.5.4). Catalysed by malate dehydrogenase (quinone): Gobs_2400, Gobs_3250.

[Benzoate degradation, benzoate => catechol / methylbenzoate => methylcatechol (module M00551, partly present)]
1) Benzoate <=> (1R,6S)-1,6-Dihydroxycyclohexa-2,4-diene-1-carboxylate. Benzoate + NADH + H+ + Oxygen <=> (1R,6S)-1,6-Dihydroxycyclohexa-2,4-diene-1-carboxylate + NAD+ (R05621, EC 1.14.12.10). Catalysed by benzoate/toluate 1,2-dioxygenase subunit alpha: Gobs_1297; benzoate/toluate 1,2-dioxygenase subunit beta: Gobs_1298; benzoate/toluate 1,2-dioxygenase reductase component: Gobs_1299.
2) (1R,6S)-1,6-Dihydroxycyclohexa-2,4-diene-1-carboxylate <=> Catechol. Reaction R00813. No gene is listed for this step.
3) New starting compound: Toluate <=> cis-1,2-Dihydroxy-4-methylcyclohexa-3,5-diene-1-carboxylate. Toluate + Oxygen + NADH + H+ <=> cis-1,2-Dihydroxy-4-methylcyclohexa-3,5-diene-1-carboxylate + NAD+ (R05290, EC 1.14.12.-). Catalysed by benzoate/toluate 1,2-dioxygenase subunit alpha: Gobs_1297; benzoate/toluate 1,2-dioxygenase subunit beta: Gobs_1298; benzoate/toluate 1,2-dioxygenase reductase component: Gobs_1299.
4) cis-1,2-Dihydroxy-4-methylcyclohexa-3,5-diene-1-carboxylate <=> 4-Methylcatechol. Reaction R05292. No gene is listed for this step.
5) New starting compound: o-Toluate <=> 1,2-Dihydroxy-6-methylcyclohexa-3,5-dienecarboxylate. o-Toluate + Oxygen + NADH + H+ <=> 1,2-Dihydroxy-6-methylcyclohexa-3,5-dienecarboxylate + NAD+ (R05428, EC 1.14.12.-). Catalysed by benzoate/toluate 1,2-dioxygenase subunit alpha: Gobs_1297; benzoate/toluate 1,2-dioxygenase subunit beta: Gobs_1298; benzoate/toluate 1,2-dioxygenase reductase component: Gobs_1299.
6) 1,2-Dihydroxy-6-methylcyclohexa-3,5-dienecarboxylate <=> 2,3-Dihydroxytoluene. Reaction R05314. No gene is listed for this step.
7) New starting compound: m-Methylbenzoate <=> 1,6-Dihydroxy-5-methylcyclohexa-2,4-dienecarboxylate. m-Methylbenzoate + NADH + Oxygen + H+ <=> 1,6-Dihydroxy-5-methylcyclohexa-2,4-dienecarboxylate + NAD+ (R05665, EC 1.14.12.-). Catalysed by benzoate/toluate 1,2-dioxygenase subunit alpha: Gobs_1297; benzoate/toluate 1,2-dioxygenase subunit beta: Gobs_1298; benzoate/toluate 1,2-dioxygenase reductase component: Gobs_1299.
8) 1,6-Dihydroxy-5-methylcyclohexa-2,4-dienecarboxylate <=> 2,3-Dihydroxytoluene. Reaction R05309. No gene is listed for this step.

[Semi-phosphorylative Entner-Doudoroff pathway, gluconate => glycerate-3P (module M00308, partly present)]
1) D-Gluconic acid <=> 2-Dehydro-3-deoxy-D-gluconate. Reaction R01538. No gene is listed for this step.
2) 2-Dehydro-3-deoxy-D-gluconate <=> 2-Dehydro-3-deoxy-6-phospho-D-gluconate. ATP + 2-Dehydro-3-deoxy-D-gluconate <=> ADP + 2-Dehydro-3-deoxy-6-phospho-D-gluconate (R01541, EC 2.7.1.45). Catalysed by 2-dehydro-3-deoxygluconokinase: Gobs_2438.
3) 2-Dehydro-3-deoxy-6-phospho-D-gluconate <=> D-Glyceraldehyde 3-phosphate + Pyruvate (R05605, EC 4.1.2.14). Catalysed by 2-dehydro-3-deoxyphosphogluconate aldolase / (4S)-4-hydroxy-2-oxoglutarate aldolase: Gobs_2435.
4) D-Glyceraldehyde 3-phosphate <=> 3-Phospho-D-glyceroyl phosphate. Reaction R01061 (Gobs_2046), as in step 3 of module M00165.
5) 3-Phospho-D-glyceroyl phosphate <=> 3-Phospho-D-glycerate. Reaction R01512 (Gobs_2047), as in step 2 of module M00165.

[Assimilatory sulfate reduction, sulfate => H2S (module M00176, partly present)]
1) Sulfate <=> Adenylyl sulfate. ATP + Sulfate <=> Diphosphate + Adenylyl sulfate (R00529, EC 2.7.7.4). Catalysed by sulfate adenylyltransferase subunit 1: Gobs_4662; sulfate adenylyltransferase subunit 2: Gobs_4661; sulfate adenylyltransferase: Gobs_1075.
2) Adenylyl sulfate <=> 3'-Phosphoadenylyl sulfate. Reaction R00509. No gene is listed for this step.
3) 3'-Phosphoadenylyl sulfate <=> Sulfite. Thioredoxin + 3'-Phosphoadenylyl sulfate <=> Thioredoxin disulfide + Sulfite + Adenosine 3',5'-bisphosphate (R02021, EC 1.8.4.8). Catalysed by phosphoadenosine phosphosulfate reductase: Gobs_1072.
4) Sulfite <=> Hydrogen sulfide. Hydrogen sulfide + 6 Oxidized ferredoxin + 3 H2O <=> Sulfite + 6 Reduced ferredoxin + 6 H+ (R00859, EC 1.8.7.1). Catalysed by sulfite reductase (ferredoxin): Gobs_1074.

[Catechol ortho-cleavage, catechol => 3-oxoadipate (module M00568, partly present)]
1) Catechol <=> cis,cis-Muconate. Catechol + Oxygen <=> cis,cis-Muconate (R00817, EC 1.13.11.1). Catalysed by catechol 1,2-dioxygenase: Gobs_1294.
2) cis,cis-Muconate <=> (S)-5-Oxo-2,5-dihydrofuran-2-acetate. Reaction R06989. No gene is listed for this step.
3) (S)-5-Oxo-2,5-dihydrofuran-2-acetate <=> 2-Oxo-2,3-dihydrofuran-5-acetate (R06990, EC 5.3.3.4). Catalysed by muconolactone D-isomerase: Gobs_1293.
4) 2-Oxo-2,3-dihydrofuran-5-acetate <=> 3-Oxoadipate. 2-Oxo-2,3-dihydrofuran-5-acetate + H2O <=> 3-Oxoadipate (R02991, EC 3.1.1.24). Catalysed by 3-oxoadipate enol-lactonase: Gobs_2189.

[Further reactions]
- Acetyl-CoA <=> Malonyl-CoA. ATP + Acetyl-CoA + HCO3- <=> ADP + Orthophosphate + Malonyl-CoA (R00742, EC 6.4.1.2). Catalysed by acetyl-CoA carboxylase, biotin carboxylase subunit: Gobs_0151; acetyl-CoA carboxylase biotin carboxyl carrier protein: Gobs_0152, Gobs_4187; acetyl-CoA/propionyl-CoA/long-chain acyl-CoA carboxylase, biotin carboxylase, biotin carboxyl carrier protein: Gobs_4188, Gobs_4367; acetyl-CoA/propionyl-CoA carboxylase carboxyl transferase subunit: Gobs_3514.
- 3-Hydroxypropionyl-CoA <=> Propenoyl-CoA. 3-Hydroxypropionyl-CoA <=> Propenoyl-CoA + H2O (R03045, EC 4.2.1.17). Catalysed by enoyl-CoA hydratase: Gobs_3773.
- Propanoyl-CoA <=> (S)-Methylmalonyl-CoA. ATP + Propanoyl-CoA + HCO3- <=> ADP + Orthophosphate + (S)-Methylmalonyl-CoA (R01859, EC 6.4.1.3). Catalysed by acetyl-CoA/propionyl-CoA/long-chain acyl-CoA carboxylase, biotin carboxylase, biotin carboxyl carrier protein: Gobs_4188, Gobs_4367; acetyl-CoA/propionyl-CoA carboxylase carboxyl transferase subunit: Gobs_3514; propionyl-CoA/long-chain acyl-CoA carboxylase carboxyl transferase subunit: Gobs_4364; acyl-CoA carboxylase epsilon subunit: Gobs_4365.
- (S)-Methylmalonyl-CoA <=> (R)-Methylmalonyl-CoA. (R)-Methylmalonyl-CoA <=> (S)-Methylmalonyl-CoA (R02765, EC 5.1.99.1). Catalysed by methylmalonyl-CoA/ethylmalonyl-CoA epimerase: Gobs_4113.
- (R)-Methylmalonyl-CoA <=> Succinyl-CoA (R00833, EC 5.4.99.2). Catalysed by methylmalonyl-CoA mutase: Gobs_4373, Gobs_4374.
- Acetoacetyl-CoA <=> (R)-3-Hydroxybutanoyl-CoA. (R)-3-Hydroxybutanoyl-CoA + NADP+ <=> Acetoacetyl-CoA + NADPH + H+ (R01977, EC 1.1.1.36). Catalysed by acetoacetyl-CoA reductase: Gobs_2422.
- (2S)-Ethylmalonyl-CoA <=> (2R)-Ethylmalonyl-CoA (R09979, EC 5.1.99.1). Catalysed by methylmalonyl-CoA/ethylmalonyl-CoA epimerase: Gobs_4113.
- (2R)-Ethylmalonyl-CoA <=> (2S)-Methylsuccinyl-CoA (R09292, EC 5.4.99.63). Catalysed by ethylmalonyl-CoA mutase: Gobs_4128.
- Oxaloacetate + Acetyl-CoA <=> Citrate. Citrate + CoA <=> Acetyl-CoA + H2O + Oxaloacetate (R00351, EC 2.3.3.1). Catalysed by citrate synthase: Gobs_0830, Gobs_0999.
- Isocitrate <=> Oxalosuccinate. Isocitrate + NADP+ <=> Oxalosuccinate + NADPH + H+ (R01899, EC 1.1.1.42). Catalysed by isocitrate dehydrogenase: Gobs_4413.
- Oxalosuccinate <=> 2-Oxoglutarate. Oxalosuccinate <=> 2-Oxoglutarate + CO2 (R00268, EC 1.1.1.42). Catalysed by isocitrate dehydrogenase: Gobs_4413.
- 2-Oxoglutarate <=> L-Glutamate. L-Glutamate + NADP+ + H2O <=> 2-Oxoglutarate + Ammonia + NADPH + H+ (R00248, EC 1.4.1.13, 1.4.1.4). Catalysed by glutamate dehydrogenase (NADP+): Gobs_4441; glutamate synthase (NADPH) large chain: Gobs_3213; glutamate synthase (NADPH) small chain: Gobs_3212.
- L-2-Aminoadipate 6-semialdehyde <=> L-2-Aminoadipate (R13037). Catalysed by L-aminoadipate-semialdehyde dehydrogenase: Gobs_1939.
- Glycine <=> L-Serine. 5,10-Methylenetetrahydrofolate + Glycine + H2O <=> Tetrahydrofolate + L-Serine (R00945, EC 2.1.2.1). Catalysed by glycine hydroxymethyltransferase: Gobs_2884, Gobs_3314.
- D-Glycerate <=> 2-Phospho-D-glycerate. D-Glycerate + ATP <=> 2-Phospho-D-glycerate + ADP (R08572, EC 2.7.1.165). Catalysed by glycerate 2-kinase: Gobs_1476.
- 2-Phospho-D-glycerate <=> Phosphoenolpyruvate. 2-Phospho-D-glycerate <=> Phosphoenolpyruvate + H2O (R00658, EC 4.2.1.11). Catalysed by enolase 1/2/3: Gobs_0920.
- trans-Cinnamate <=> cis-3-(3-Carboxyethenyl)-3,5-cyclohexadiene-1,2-diol. trans-Cinnamate + Oxygen + NADH + H+ <=> cis-3-(3-Carboxyethenyl)-3,5-cyclohexadiene-1,2-diol + NAD+ (R06783, EC 1.14.12.19). Catalysed by 3-phenylpropionate/trans-cinnamate dioxygenase ferredoxin component: Gobs_2066.
- trans-3-Hydroxycinnamate <=> trans-2,3-Dihydroxycinnamate. trans-3-Hydroxycinnamate + Oxygen + NADH + H+ <=> trans-2,3-Dihydroxycinnamate + H2O + NAD+ (R06787, EC 1.14.13.127). Catalysed by 3-(3-hydroxy-phenyl)propionate hydroxylase: Gobs_1919, Gobs_4947.
- 2-Hydroxy-6-ketononatrienedioate <=> 2-Hydroxy-2,4-pentadienoate. 2-Hydroxy-6-ketononatrienedioate + H2O <=> 2-Hydroxy-2,4-pentadienoate + Fumarate (R06789, EC 3.7.1.14). Catalysed by 2-hydroxy-6-oxonona-2,4-dienedioate hydrolase: Gobs_1240.
- p-Tolualdehyde <=> Toluate. p-Tolualdehyde + NADP+ + H2O <=> Toluate + NADPH + H+ (R05289, EC 1.2.1.28). Catalysed by benzaldehyde dehydrogenase (NAD): Gobs_2192.
- 2-Methylbenzaldehyde <=> o-Toluate. 2-Methylbenzaldehyde + NADP+ + H2O <=> o-Toluate + NADPH + H+ (R05663, EC 1.2.1.28). Catalysed by benzaldehyde dehydrogenase (NAD): Gobs_2192.
- 3-Methylbenzaldehyde <=> m-Methylbenzoate. 3-Methylbenzaldehyde + NADP+ + H2O <=> m-Methylbenzoate + NADPH + H+ (R05664, EC 1.2.1.28). Catalysed by benzaldehyde dehydrogenase (NAD): Gobs_2192.
- Acetate <=> Acetyl-CoA. ATP + Acetate + CoA <=> AMP + Diphosphate + Acetyl-CoA (R00235, EC 6.2.1.1). Catalysed by acetyl-CoA synthetase: Gobs_0526, Gobs_2378.
- 10-Formyltetrahydrofolate <=> 5,10-Methenyltetrahydrofolate. 5,10-Methenyltetrahydrofolate + H2O <=> 10-Formyltetrahydrofolate + H+ (R01655, EC 3.5.4.9). Catalysed by methylenetetrahydrofolate dehydrogenase (NADP+) / methenyltetrahydrofolate cyclohydrolase: Gobs_2877, Gobs_4416.
- 5,10-Methenyltetrahydrofolate <=> 5,10-Methylenetetrahydrofolate. 5,10-Methylenetetrahydrofolate + NADP+ <=> 5,10-Methenyltetrahydrofolate + NADPH (R01220, EC 1.5.1.5). Catalysed by methylenetetrahydrofolate dehydrogenase (NADP+) / methenyltetrahydrofolate cyclohydrolase: Gobs_2877, Gobs_4416.
- 5,10-Methylenetetrahydrofolate <=> 5-Methyltetrahydrofolate. 5-Methyltetrahydrofolate + NAD+ <=> 5,10-Methylenetetrahydrofolate + NADH + H+ (R07168, EC 1.5.1.54). Catalysed by methylenetetrahydrofolate reductase (NADH): Gobs_2887, Gobs_3307.
- Maleic acid <=> Fumarate (R01087, EC 5.2.1.1). Catalysed by maleate isomerase: Gobs_1250.
- (2R)-3-Sulfolactate <=> 3-Sulfopyruvate. (2R)-3-Sulfolactate + NAD+ <=> 3-Sulfopyruvate + NADH + H+ (R07136, EC 1.1.1.37). Catalysed by malate dehydrogenase: Gobs_4414.
- L-Aspartate <=> 4-Phospho-L-aspartate. ATP + L-Aspartate <=> ADP + 4-Phospho-L-aspartate (R00480, EC 2.7.2.4). Catalysed by aspartate kinase: Gobs_0504.
- 4-Phospho-L-aspartate <=> L-Aspartate 4-semialdehyde. L-Aspartate 4-semialdehyde + Orthophosphate + NADP+ <=> 4-Phospho-L-aspartate + NADPH + H+ (R02291, EC 1.2.1.11). Catalysed by aspartate-semialdehyde dehydrogenase: Gobs_0505.
- L-Ribulose 5-phosphate <=> D-Xylulose 5-phosphate (R05850, EC 5.1.3.4). Catalysed by L-ribulose-5-phosphate 4-epimerase: Gobs_0243.
- 3-Oxopropanoate <=> Acetyl-CoA. 3-Oxopropanoate + CoA + NAD+ <=> Acetyl-CoA + CO2 + NADH + H+ (R00705, EC 1.2.1.18, 1.2.1.27). Catalysed by malonate-semialdehyde dehydrogenase (acetylating) / methylmalonate-semialdehyde dehydrogenase: Gobs_2749.
- 3-Oxopropanoate <=> Acetyl-CoA. 3-Oxopropanoate + CoA + NADP+ <=> Acetyl-CoA + CO2 + NADPH + H+ (R00706, EC 1.2.1.18). Catalysed by malonate-semialdehyde dehydrogenase (acetylating) / methylmalonate-semialdehyde dehydrogenase: Gobs_2749.
- D-Fructose 6-phosphate <=> D-Fructose 1,6-bisphosphate. ATP + D-Fructose 6-phosphate <=> ADP + D-Fructose 1,6-bisphosphate (R00756, EC 2.7.1.11). Catalysed by 6-phosphofructokinase 1: Gobs_2799; ATP-dependent phosphofructokinase / diphosphate-dependent phosphofructokinase: Gobs_2244, Gobs_3319.
- Benzaldehyde <=> Benzoate. Benzaldehyde + NAD+ + H2O <=> Benzoate + NADH + H+ (R01419, EC 1.2.1.28). Catalysed by benzaldehyde dehydrogenase (NAD): Gobs_2192.
- Acetaldehyde <=> Acetate. Acetaldehyde + NAD+ + H2O <=> Acetate + NADH + H+ (R00710, EC 1.2.1.3). Catalysed by aldehyde dehydrogenase (NAD+): Gobs_4391.
- Acetate <=> Acetyl-CoA. ATP + Acetate + CoA <=> ADP + Acetyl-CoA + Orthophosphate (R00229, EC 6.2.1.13). Catalysed by acetate---CoA ligase (ADP-forming): Gobs_3774.
- Glycolate <=> Glyoxylate. Glycolate + Oxygen <=> Glyoxylate + Hydrogen peroxide (R00475, EC 1.1.3.15). Catalysed by glycolate dehydrogenase FAD-linked subunit: Gobs_0127, Gobs_0250, Gobs_4799; glycolate dehydrogenase FAD-binding subunit: Gobs_4800; glycolate dehydrogenase iron-sulfur subunit: Gobs_0251, Gobs_4801.
- Glycolate <=> Glyoxylate. Glycolate + Acceptor <=> Glyoxylate + Reduced acceptor (R00476, EC 1.1.99.14). Catalysed by glycolate dehydrogenase FAD-linked subunit: Gobs_0127, Gobs_0250, Gobs_4799; glycolate dehydrogenase FAD-binding subunit: Gobs_4800; glycolate dehydrogenase iron-sulfur subunit: Gobs_0251, Gobs_4801.
- Succinate + 2-Hydroxy-2,4-pentadienoate <=> 2-Hydroxy-6-oxonona-2,4-diene-1,9-dioate. 2-Hydroxy-2,4-pentadienoate + Succinate <=> 2-Hydroxy-6-oxonona-2,4-diene-1,9-dioate + H2O (R02603, EC 3.7.1.14). Catalysed by 2-hydroxy-6-oxonona-2,4-dienedioate hydrolase: Gobs_1240.
- Fumarate + Acetoacetate <=> 4-Fumarylacetoacetate. Acetoacetate + Fumarate <=> 4-Fumarylacetoacetate + H2O (R01364, EC 3.7.1.2). Catalysed by fumarylacetoacetase: Gobs_1916.
- (S)-Malate <=> Glyoxylate. (S)-Malate + CoA <=> Acetyl-CoA + H2O + Glyoxylate (R00472, EC 2.3.3.9). Catalysed by malate synthase: Gobs_4798.
- Pyruvate <=> Phosphoenolpyruvate. ATP + Pyruvate <=> ADP + Phosphoenolpyruvate (R00200, EC 2.7.1.40). Catalysed by pyruvate kinase: Gobs_3211.
- Phosphoenolpyruvate <=> Enolpyruvoyl-2-diphospho-5'-guanosine. Phosphoenolpyruvate + GTP <=> Enolpyruvoyl-2-diphospho-5'-guanosine + Diphosphate (R12646, EC 2.7.7.105). Catalysed by 2-phospho-L-lactate/phosphoenolpyruvate guanylyltransferase: Gobs_4049.
- Enolpyruvoyl-2-diphospho-5'-guanosine + 7,8-Didemethyl-8-hydroxy-5-deazariboflavin <=> Dehydro coenzyme F420-0. Enolpyruvoyl-2-diphospho-5'-guanosine + 7,8-Didemethyl-8-hydroxy-5-deazariboflavin <=> GMP + Dehydro coenzyme F420-0 (R12648, EC 2.7.8.28). Catalysed by LPPG:FO 2-phospho-L-lactate transferase: Gobs_4304.
- Pyruvate <=> Acetyl-CoA. Pyruvate + CoA + NAD+ <=> Acetyl-CoA + CO2 + NADH + H+ (R00209, EC 1.2.1.104). Catalysed by pyruvate dehydrogenase E1 component: Gobs_2967, Gobs_3504; dihydrolipoyl dehydrogenase: Gobs_2965, Gobs_3360; pyruvate dehydrogenase E2 component (dihydrolipoyllysine-residue acetyltransferase): Gobs_2966, Gobs_3361.
- Pyruvate + Succinate semialdehyde <=> 2,4-Dihydroxyhept-2-enedioate. Succinate semialdehyde + Pyruvate <=> 2,4-Dihydroxyhept-2-enedioate (R01647, EC 4.1.2.52). Catalysed by 4-hydroxy-2-oxoheptanedioate aldolase: Gobs_2470.
- Succinate semialdehyde <=> Succinate. Succinate semialdehyde + NAD+ + H2O <=> Succinate + NADH + H+ (R00713, EC 1.2.1.16). Catalysed by succinate-semialdehyde dehydrogenase / glutarate-semialdehyde dehydrogenase: Gobs_2216, Gobs_2828, Gobs_3617, Gobs_4194.
- Succinate semialdehyde <=> Succinate. Succinate semialdehyde + NADP+ + H2O <=> Succinate + NADPH + H+ (R00714, EC 1.2.1.16, 1.2.1.79). Catalysed by succinate-semialdehyde dehydrogenase / glutarate-semialdehyde dehydrogenase: Gobs_2216, Gobs_2828, Gobs_3617, Gobs_4194.
- (S)-3-Hydroxybutanoyl-CoA <=> Acetoacetyl-CoA. (S)-3-Hydroxybutanoyl-CoA + NADP+ <=> Acetoacetyl-CoA + NADPH + H+ (R01976, EC 1.1.1.157). Catalysed by 3-hydroxybutyryl-CoA dehydrogenase: Gobs_1912, Gobs_4119.
- 4-Methylcatechol <=> 3-Methyl-cis,cis-hexadienedioate. 4-Methylcatechol + Oxygen <=> 3-Methyl-cis,cis-hexadienedioate (R05299, EC 1.13.11.1). Catalysed by catechol 1,2-dioxygenase: Gobs_1294.
- Oxaloacetate <=> Phosphoenolpyruvate. GTP + Oxaloacetate <=> GDP + Phosphoenolpyruvate + CO2 (R00431, EC 4.1.1.32). Catalysed by phosphoenolpyruvate carboxykinase (GTP): Gobs_4876.
- Oxaloacetate <=> Phosphoenolpyruvate. ITP + Oxaloacetate <=> IDP + Phosphoenolpyruvate + CO2 (R00726, EC 4.1.1.32). Catalysed by phosphoenolpyruvate carboxykinase (GTP): Gobs_4876.
- Adipate semialdehyde <=> Adipate. Adipate semialdehyde + NADP+ + H2O <=> Adipate + NADPH + H+ (R05099, EC 1.2.1.4). Catalysed by NADP-dependent aldehyde dehydrogenase: Gobs_2395.
- Adipyl-CoA <=> 5-Carboxy-2-pentenoyl-CoA. Adipyl-CoA + FAD <=> 5-Carboxy-2-pentenoyl-CoA + FADH2 (R06943, EC 1.3.99.-). Catalysed by acyl-CoA dehydrogenase: Gobs_1375.
- L-Glutamate <=> L-Glutamine. 2 L-Glutamate + NADP+ <=> L-Glutamine + 2-Oxoglutarate + NADPH + H+ (R00114, EC 1.4.1.13). Catalysed by glutamate synthase (NADPH) large chain: Gobs_3213; glutamate synthase (NADPH) small chain: Gobs_3212.
- L-Glutamate <=> 2-Oxoglutarate. L-Glutamate + NAD+ + H2O <=> 2-Oxoglutarate + Ammonia + NADH + H+ (R00243, EC 1.4.1.2). Catalysed by glutamate dehydrogenase: Gobs_1724, Gobs_2605, Gobs_4991.
- 2-Oxoglutarate <=> Succinyl-CoA. 2-Oxoglutarate + CoA + NAD+ <=> Succinyl-CoA + CO2 + NADH + H+ (R08549, EC 1.2.1.105). Catalysed by dihydrolipoyl dehydrogenase: Gobs_2965, Gobs_3360; multifunctional 2-oxoglutarate metabolism enzyme: Gobs_4170.
- 4-Aminobutanoate <=> Succinate semialdehyde. 4-Aminobutanoate + 2-Oxoglutarate <=> Succinate semialdehyde + L-Glutamate (R01648, EC 2.6.1.19). Catalysed by 4-aminobutyrate aminotransferase / (S)-3-amino-2-methylpropionate transaminase / 5-aminovalerate transaminase: Gobs_1723.
- L-Glutamate <=> L-Glutamyl-tRNA(Glu). tRNA(Glu) + L-Glutamate + ATP <=> L-Glutamyl-tRNA(Glu) + Diphosphate + AMP (R05578, EC 6.1.1.17). Catalysed by glutamyl-tRNA synthetase: Gobs_4059.
- L-Glutamyl-tRNA(Glu) <=> (S)-4-Amino-5-oxopentanoate. L-Glutamyl-tRNA(Glu) + NADPH + H+ <=> (S)-4-Amino-5-oxopentanoate + tRNA(Glu) + NADP+ (R04109, EC 1.2.1.70). Catalysed by glutamyl-tRNA reductase: Gobs_4580.
